One subsystem of Path2Models BMID000000140298, a genome-scale metabolic model of Bartonella tribocorum (strain CIP 105476 / IBS 506): 3 reactions and 3 genes.
The model assigns no subsystems; reactions are grouped by the KEGG pathway of their KEGG reaction, so a group may be only a fragment of its pathway. Arrows are two-way because the pipeline did not curate directions.

- H2O + 4-ammoniobutanal + NAD(+) <-> 2 H(+) + NADH(2-) + 4-aminobutanoate in the intracellular. 4-aminobutanal:NAD+ 1-oxidoreductase (EC 1.2.1.-, 1.2.1.19, 1.2.1.3), encoded by Btr_0571.
- H2O + 3-ammoniopropanal + NAD(+) <-> 2 H(+) + NADH(2-) + beta-alanine zwitterion in the intracellular. 3-aminopropanal:NAD+ oxidoreductase (EC 1.2.1.-, 1.2.1.19, 1.2.1.3, 1.2.1.5, 1.2.1.8), encoded by Btr_0571.
- H(+) + diphosphate(3-) + AMP + (R)-pantothenate <-> beta-alanine zwitterion + ATP + (R)-pantoate in the intracellular. (R)-Pantoate:beta-alanine ligase (AMP-forming) (EC 6.3.2.1), encoded by Btr_0789 or MetaCyc_GJEK_702_MONOMER.

Genes: Btr_0571, Btr_0789, MetaCyc_GJEK_702_MONOMER

Subsystem: beta-Alanine metabolism